KBase model GCF_000214375.1: Lysine degradation
Organism: Treponema primitia ZAS-2
3 reactions and 2 genes.
The model file names no subsystems; reactions are grouped by the subsystem or pathway that their identifiers have in BiGG, VMH, KEGG or MetaCyc, so a group may be only a fragment of its pathway.

1. L-lysine carboxy-lyase (cadaverine-forming), EC 4.1.1.18
   L-Lysine + H+ → CO2 + Cadaverine  (cytosol)
   Genes: TREPR_RS04545
   KEGG R00462

2. 6-Amino-2-oxohexanoate cyclation
   2-Oxo-6-aminocaproate → H2O + H+ + delta1-Piperideine-2-carboxylate  (cytosol)
   KEGG R04175

3. L-Lysine 2,3-aminomutase, EC 5.4.3.2
   L-Lysine ⇌ L-beta-Lysine  (cytosol)
   Genes: TREPR_RS16340
   KEGG R00461